Model Exported from COBRA Toolbox (hongzhonglu/yeast_GEM_multi_omics_analysis): Sulfur metabolism
Organism: Saccharomyces cerevisiae S288C
12 reactions and 11 genes.

reaction | equation | compartment | EC | gene rule | PMID
r_4326: thiosulfate:cyanide sulfurtranserase | hydrogen cyanide + thiosulfate ⇌ 2 H+ + sulphite + thiocyanate | cytoplasm | - | TUM1 or RDL1 or RDL2 | -
r_4354: hypotaurine:NAD+ oxidoreductase | H2O + NAD + hypotaurine → H+ + NADH + taurine | cytoplasm | - | - | -
r_4432: FMNH2-dependent alkanesulfonate monooxygenase | FMNH2 + oxygen + 2-hydroxyethane-1-sulfonate → FMN + glycolaldehyde + 2 H+ + H2O + sulphite | cytoplasm | - | - | -
r_1027: sulfite reductase (NADPH2) | 4 H+ + 3 NADPH + sulphite → 3 H2O + hydrogen sulfide + 3 NADP(+) | cytoplasm | - | MET10 and MET5 | -
r_4481: Hydrogen sulfide oxidation | hydrogen sulfide + 2 oxygen → H+ + sulphate | cytoplasm | - | - | -
r_1026: sulfate adenylyltransferase (ADP) | ADP + H+ + sulphate → 5'-adenylyl sulfate + phosphate | cytoplasm | - | APA1 | -
r_0154: adenylyl-sulfate kinase | 5'-adenylyl sulfate + ATP → 3'-phospho-5'-adenylyl sulfate + ADP + H+ | cytoplasm | - | MET14 | -
r_0883: phosphoadenylyl-sulfate reductase (thioredoxin) | 3'-phospho-5'-adenylyl sulfate + TRX1 → adenosine 3',5'-bismonophosphate + H+ + sulphite + TRX1 disulphide | cytoplasm | - | (TRX2 and MET16) or (TRX1 and MET16) | -
r_0032: 3',5'-bisphosphate nucleotidase | adenosine 3',5'-bismonophosphate + H2O → AMP + phosphate | cytoplasm | - | MET22 | -
r_4703: 3-mercaptopyruvate sulfurtransferase | TRX1 + 3-mercaptopyruvate ⇌ hydrogen sulfide + pyruvate + TRX1 disulphide | cytoplasm | - | TUM1 | -
r_4707: trithionate thiosulfohydrolase | H2O + trithionate ⇌ sulphate + thiosulfate | cytoplasm | - | - | -
r_4702: L-cysteine:2-oxoglutarate aminotransferase | 2-oxoglutarate + L-cysteine ⇌ L-glutamate + 3-mercaptopyruvate | cytoplasm | - | - | -

Genes: MET22, MET14, TRX2, MET16, TRX1, APA1, MET10, MET5, TUM1, RDL1, RDL2